# Cardiolipin Biosynthesis CL(i-13:0/i-24:0/a-17:0/a-17:0) (SMP0060559, PW061509)

Organism: Homo sapiens
Category: Disease

## Description
Cardiolipin (CL) is an important component of the inner mitochondrial membrane where it constitutes about 20% of the total lipid composition. It is essential for the optimal function of numerous enzymes that are involved in mitochondrial energy metabolism. (Wikipedia) Cardiolipin biosynthesis occurs mainly in the mitochondria, but there also exists an alternative synthesis route for CDP-diacylglycerol that takes place in the endoplasmic reticulum. This second route may supplement this pathway. All membrane-localized enzymes are coloured dark green in the image. First, dihydroxyacetone phosphate (or glycerone phosphate) from glycolysis is used by the cytosolic enzyme glycerol-3-phosphate dehydrogenase [NAD(+)] to synthesize sn-glycerol 3-phosphate. Second, the mitochondrial outer membrane enzyme glycerol-3-phosphate acyltransferase esterifies an acyl-group to the sn-1 position of sn-glycerol 3-phosphate to form 1-acyl-sn-glycerol 3-phosphate (lysophosphatidic acid or LPA). Third, the enzyme 1-acyl-sn-glycerol-3-phosphate acyltransferase converts LPA into phosphatidic acid (PA or 1,2-diacyl-sn-glycerol 3-phosphate) by esterifying an acyl-group to the sn-2 position of the glycerol backbone. PA is then transferred to the inner mitochondrial membrane to continue cardiolipin synthesis. Fourth, magnesium-dependent phosphatidate cytidylyltransferase catalyzes the conversion of PA into CDP-diacylglycerol. Fifth, CDP-diacylglycerol--glycerol-3-phosphate 3-phosphatidyltransferase synthesizes phosphatidylglycerophosphate (PGP). Sixth, phosphatidylglycerophosphatase and protein-tyrosine phosphatase dephosphorylates PGP to form phosphatidylglycerol (PG). Last, cardiolipin synthase catalyzes the synthesis of cardiolipin by transferring a phosphatidyl group from a second CDP-diacylglycerol to PG. It requires a divalent metal cation cofactor. Newly synthesized cardiolipins undergo remodeling, a process carried out by the enzyme tafazzin. A mutated tafazzin gene disrupts this post-synthetic remodeling and causes Barth syndrome (BTHS), an X-linked human disease (PMID: 16973164). BTHS patients seem to lack acyl specificity and consequently, many potential cardiolipin species can exist (PMID: 16226238).

## Reactions
1. NADH + Dihydroxyacetone phosphate + Hydrogen Ion => NAD + Glycerol 3-phosphate; catalyst: Glycerol-3-phosphate dehydrogenase [NAD(+)], cytoplasmic (GPD1)
2. Isotridecanoyl-CoA + Glycerol 3-phosphate => Coenzyme A + LPA(i-13:0/0:0); catalyst: Glycerol-3-phosphate acyltransferase 1, mitochondrial (GPAM)
3. Isotetracosanoyl-CoA + LPA(i-13:0/0:0) => Coenzyme A + PA(i-13:0/i-24:0); catalyst: 1-acyl-sn-glycerol-3-phosphate acyltransferase epsilon (AGPAT5)
4. Cytidine triphosphate + PA(i-13:0/i-24:0) => CDP-DG(i-13:0/i-24:0) + Pyrophosphate; catalyst: Phosphatidate cytidylyltransferase 2 (CDS2); EC 2.7.7.41
5. CDP-DG(i-13:0/i-24:0) + Glycerol 3-phosphate => Cytidine monophosphate + PGP(i-13:0/i-24:0); catalyst: CDP-diacylglycerol--glycerol-3-phosphate 3-phosphatidyltransferase, mitochondrial (PGS1); EC 2.7.8.5
6. Water + PGP(i-13:0/i-24:0) => PG(i-13:0/i-24:0) + Phosphate; catalyst: Phosphatidylglycerophosphatase and protein-tyrosine phosphatase 1 (PTPMT1)
7. CDP-DG(a-17:0/a-17:0) + PG(i-13:0/i-24:0) => Cytidine monophosphate + CL(i-13:0/i-24:0/a-17:0/a-17:0); catalyst: Cardiolipin synthase (CRLS1)

## Linked pathways
Glycolysis via Dihydroxyacetone phosphate

## Proteins
Phosphatidate cytidylyltransferase 2 (CDS2, O95674); Cardiolipin synthase (CRLS1, Q9UJA2); CDP-diacylglycerol--glycerol-3-phosphate 3-phosphatidyltransferase, mitochondrial (PGS1, Q32NB8); Glycerol-3-phosphate acyltransferase 1, mitochondrial (GPAM, Q9HCL2); Glycerol-3-phosphate dehydrogenase [NAD(+)], cytoplasmic (GPD1, P21695); Phosphatidylglycerophosphatase and protein-tyrosine phosphatase 1 (PTPMT1, Q8WUK0); 1-acyl-sn-glycerol-3-phosphate acyltransferase epsilon (AGPAT5, Q9NUQ2)

## Metabolites
CDP-DG(a-17:0/a-17:0); CDP-DG(i-13:0/i-24:0); CL(i-13:0/i-24:0/a-17:0/a-17:0); Coenzyme A; Cytidine monophosphate; Cytidine triphosphate; Dihydroxyacetone phosphate; Glycerol 3-phosphate; Hydrogen Ion; Isotetracosanoyl-CoA; Isotridecanoyl-CoA; LPA(i-13:0/0:0); NAD; NADH; PA(i-13:0/i-24:0); PG(i-13:0/i-24:0); PGP(i-13:0/i-24:0); Phosphate; Pyrophosphate; Water

## References
PMID 16678169, PMID 21173190, PMID 22409430, PMID 18238778, PMID 16460752, PMID 24549054, PMID 7772607, PMID 14702039, PMID 17974005